Valine, leucine and isoleucine biosynthesis in an organism or community that the file does not name
Subsystem of Pseudomonas_E_qingdaonensis_S5_bc5__testmultiplegenomes.RAST.fbamodel (TheMEMOLab/SalmonMicrobialGenomeAtlas_SMGA), a genome-scale metabolic model of an organism or community that the file does not name. It holds 12 reactions and 14 genes.
The model file names no subsystems; reactions are grouped by the subsystem or pathway that their identifiers have in BiGG, VMH, KEGG or MetaCyc, so a group may be only a fragment of its pathway.

1. 2 3 Dihydroxy 3 methylpentanoate NADP plus oxidoreductase isomerizing, EC 1.1.1.86
   NADP + 2,3-Dihydroxy-3-methylvalerate <=> NADPH + H+ + (R)-3-Hydroxy-3-methyl-2-oxopentanoate  (cytosol_0)
   Genes: Pseudomonas_E_qingdaonensis_S5_bc5__testmultiplegenomes.RAST.CDS.4221

2. L-Valine:pyruvate aminotransferase, EC 2.6.1.66
   Pyruvate + L-Valine <=> L-Alanine + 3-Methyl-2-oxobutanoate  (cytosol_0)
   Genes: Pseudomonas_E_qingdaonensis_S5_bc5__testmultiplegenomes.RAST.CDS.4238

3. acetyl CoA 3 methyl 2 oxobutanoate C acetyltransferase thioester hydrolysing carboxymethyl forming, EC 2.3.3.13, 4.1.3.12
   H2O + Acetyl-CoA + 3-Methyl-2-oxobutanoate => CoA + H+ + 2-Isopropylmalate  (cytosol_0)
   Genes: Pseudomonas_E_qingdaonensis_S5_bc5__testmultiplegenomes.RAST.CDS.301 or Pseudomonas_E_qingdaonensis_S5_bc5__testmultiplegenomes.RAST.CDS.300

4. 2-Isopropylmalate hydro-lyase, EC 4.2.1.33
   2-Isopropylmalate <=> H2O + 2-Isopropylmaleate  (cytosol_0)
   Genes: (Pseudomonas_E_qingdaonensis_S5_bc5__testmultiplegenomes.RAST.CDS.3303 or Pseudomonas_E_qingdaonensis_S5_bc5__testmultiplegenomes.RAST.CDS.3304) or ((Pseudomonas_E_qingdaonensis_S5_bc5__testmultiplegenomes.RAST.CDS.3303 or Pseudomonas_E_qingdaonensis_S5_bc5__testmultiplegenomes.RAST.CDS.3304) and Pseudomonas_E_qingdaonensis_S5_bc5__testmultiplegenomes.RAST.CDS.3305) or Pseudomonas_E_qingdaonensis_S5_bc5__testmultiplegenomes.RAST.CDS.3305

5. 3-Isopropylmalate hydro-lyase, EC 4.2.1.33
   3-Isopropylmalate <=> H2O + 2-Isopropylmaleate  (cytosol_0)
   Genes: (Pseudomonas_E_qingdaonensis_S5_bc5__testmultiplegenomes.RAST.CDS.3303 or Pseudomonas_E_qingdaonensis_S5_bc5__testmultiplegenomes.RAST.CDS.3304) or ((Pseudomonas_E_qingdaonensis_S5_bc5__testmultiplegenomes.RAST.CDS.3303 or Pseudomonas_E_qingdaonensis_S5_bc5__testmultiplegenomes.RAST.CDS.3304) and Pseudomonas_E_qingdaonensis_S5_bc5__testmultiplegenomes.RAST.CDS.3305) or Pseudomonas_E_qingdaonensis_S5_bc5__testmultiplegenomes.RAST.CDS.3305

6. 3-Isopropylmalate:NAD+ oxidoreductase, EC 1.1.1.85
   NAD + 3-Isopropylmalate <=> NADH + H+ + 2-isopropyl-3-oxosuccinate  (cytosol_0)
   Genes: Pseudomonas_E_qingdaonensis_S5_bc5__testmultiplegenomes.RAST.CDS.3301

7. 2-Oxo-4-methyl-3-carboxypentanoate decarboxylation
   H+ + 2-isopropyl-3-oxosuccinate => CO2 + 4MOP  (cytosol_0)
   Genes: unknown gene

8. L-Isoleucine:NAD+ oxidoreductase(deaminating), EC 1.4.1.9
   H2O + NAD + L-Isoleucine <=> NADH + NH3 + H+ + 3MOP  (cytosol_0)
   Genes: Pseudomonas_E_qingdaonensis_S5_bc5__testmultiplegenomes.RAST.CDS.4132

9. 2 3 Dihydroxy 3 methylpentanoate hydro lyase, EC 4.2.1.9
   2,3-Dihydroxy-3-methylvalerate => H2O + 3MOP  (cytosol_0)
   Genes: Pseudomonas_E_qingdaonensis_S5_bc5__testmultiplegenomes.RAST.CDS.4847 or Pseudomonas_E_qingdaonensis_S5_bc5__testmultiplegenomes.RAST.CDS.4846

10. 2R 3S 3 methylmalate NAD plus oxidoreductase, EC 1.1.1.85
   NADH + CO2 + 2-Oxobutyrate <=> NAD + D-erythro-3-Methylmalate  (cytosol_0)
   Genes: Pseudomonas_E_qingdaonensis_S5_bc5__testmultiplegenomes.RAST.CDS.3301

11. 2 3 Dihydroxy 3 methylbutanoate NADP plus oxidoreductase isomerizing, EC 1.1.1.86
   NADP + 2,3-Dihydroxy-isovalerate <=> NADPH + H+ + 2-Oxo-3-hydroxyisovalerate  (cytosol_0)
   Genes: Pseudomonas_E_qingdaonensis_S5_bc5__testmultiplegenomes.RAST.CDS.4221

12. pyruvate 2 oxobutanoate acetaldehydetransferase decarboxylating, EC 2.2.1.6
   Pyruvate + H+ + 2-Oxobutyrate => CO2 + 2-Aceto-2-hydroxybutanoate  (cytosol_0)
   Genes: (Pseudomonas_E_qingdaonensis_S5_bc5__testmultiplegenomes.RAST.CDS.4224 or Pseudomonas_E_qingdaonensis_S5_bc5__testmultiplegenomes.RAST.CDS.4223) or Pseudomonas_E_qingdaonensis_S5_bc5__testmultiplegenomes.RAST.CDS.4222